Porphyrin and chlorophyll metabolism in an unnamed organism
Subsystem of iPC815 (BioModels BIOMD0000001082), a genome-scale metabolic model of an unnamed organism. It holds 15 reactions and 14 genes.
The model assigns no subsystems; reactions are grouped by the KEGG pathway of their KEGG reaction, so a group may be only a fragment of its pathway.

1. Cob(I)alamin adenosyltransferase, EC 2.5.1.17
   ATP + Cob(I)alamin + H+ <=> Adenosylcobalamin + Inorganic triphosphate  (cytosol)
   Genes: btuR [YPO2214]

2. Ferrochelatase, EC 4.99.1.1
   Fe2+ + Protoporphyrin => 2 H+ + Protoheme  (cytosol)
   Genes: hemH [YPO3117]

3. Heme O synthase, EC 2.5.1.-
   Farnesyl diphosphate + H2O + Protoheme => Heme O + Diphosphate  (cytosol)
   Genes: cyoE [YPO3168]

4. Coproporphyrinogen oxidase (O2 required), EC 1.3.3.3
   Coproporphyrinogen III + 2 H+ + O2 => 2 CO2 + 2 H2O + Protoporphyrinogen IX  (cytosol)
   Genes: hemF [YPO3032]

5. Oxygen Independent coproporphyrinogen-III oxidase, EC 1.3.98.3, 1.3.99.22
   2 S-Adenosyl-L-methionine + Coproporphyrinogen III => 2 CO2 + 2 5'-Deoxyadenosine + 2 L-Methionine + Protoporphyrinogen IX  (cytosol)
   Genes: YPO0946

6. Glutamyl-tRNA reductase, EC 1.2.1.70
   L-Glutamyl-tRNA(Glu) + H+ + NADPH => L-Glutamate 1-semialdehyde + NADP+ + TRNA (Glu)  (cytosol)
   Genes: hemA [YPO2016]

7. Glutamate-1-semialdehyde aminotransferase, EC 5.4.3.8
   L-Glutamate 1-semialdehyde <=> 5-Amino-4-oxopentanoate  (cytosol)
   Genes: hemL [YPO3389]

8. Porphobilinogen synthase, EC 4.2.1.24
   2 5-Amino-4-oxopentanoate => 2 H2O + H+ + Porphobilinogen  (cytosol)
   Genes: hemB [YPO3771]

9. Hydroxymethylbilane synthase, EC 2.5.1.61, 4.3.1.8
   H2O + 4 Porphobilinogen => Hydroxymethylbilane + 4 Ammonium  (cytosol)
   Genes: hemC [YPO3849]

10. Uroporphyrinogen-III synthase, EC 4.2.1.75
   Hydroxymethylbilane => H2O + Uroporphyrinogen III  (cytosol)
   Genes: hemD [YPO3850]

11. Uroporphyrinogen methyltransferase, EC 2.1.1.107
   2 S-Adenosyl-L-methionine + Uroporphyrinogen III => 2 S-Adenosyl-L-homocysteine + Dihydrosirohydrochlorin + H+  (cytosol)
   Genes: hemX [YPO3851] or cysG [YPO0158]

12. Sirohydrochlorin dehydrogenase (NAD), EC 1.3.1.76
   Dihydrosirohydrochlorin + NAD+ => H+ + NADH + Sirohydrochlorin  (cytosol)
   Genes: cysG [YPO0158]

13. Sirohydrochlorin ferrochelatase, EC 4.99.1.4
   Fe2+ + Sirohydrochlorin => 3 H+ + Siroheme  (cytosol)
   Genes: cysG [YPO0158]

14. Uroporphyrinogen decarboxylase (uroporphyrinogen III), EC 4.1.1.37
   4 H+ + Uroporphyrinogen III => 4 CO2 + Coproporphyrinogen III  (cytosol)
   Genes: hemE [YPO3734]

15. Glutamyl-tRNA synthetase, EC 6.1.1.17, 6.1.1.24
   ATP + L-Glutamate + TRNA (Glu) => AMP + L-Glutamyl-tRNA(Glu) + Diphosphate  (cytosol)
   Genes: gltX [YPO2984]